A KEGG organism pathway
Organism: Mannheimia varigena USDA-ARS-USMARC-1296 (Prokaryotes > Bacteria > other Gammaproteobacteria > Mannheimia) (part 5 of 6)
Projected from a reference pathway through KEGG orthologs, so not all of it need apply to this organism.

Further reactions:
  Glycerone phosphate <=> Methylglyoxal. Glycerone phosphate <=> Methylglyoxal + Orthophosphate (R01016, EC 4.2.3.3). Catalysed by methylglyoxal synthase: X808_2440.
  2-Deoxy-5-keto-D-gluconic acid 6-phosphate <=> 2-Deoxy-5-keto-D-gluconic acid. 2-Deoxy-5-keto-D-gluconic acid + ATP <=> 2-Deoxy-5-keto-D-gluconic acid 6-phosphate + ADP (R05661, EC 2.7.1.92). Catalysed by 5-dehydro-2-deoxygluconokinase: X808_1670.
  GTP <=> GMP. GTP + H2O <=> GMP + Diphosphate (R00426, EC 3.6.1.9). Catalysed by nucleoside triphosphate diphosphatase: X808_10830.
  GTP <=> Guanosine 3'-diphosphate 5'-triphosphate. ATP + GTP <=> AMP + Guanosine 3'-diphosphate 5'-triphosphate (R00429, EC 2.7.6.5). Catalysed by GTP pyrophosphokinase: X808_13740; GTP diphosphokinase / guanosine-3',5'-bis(diphosphate) 3'-diphosphatase: X808_2900.
  Guanosine 3'-diphosphate 5'-triphosphate <=> Guanosine 3',5'-bis(diphosphate). Guanosine 3'-diphosphate 5'-triphosphate + H2O <=> Guanosine 3',5'-bis(diphosphate) + Orthophosphate (R03409, EC 3.6.1.11, 3.6.1.40). Catalysed by exopolyphosphatase / guanosine-5'-triphosphate,3'-diphosphate pyrophosphatase: X808_11480.
  Guanosine 3',5'-bis(diphosphate) <=> GDP. Guanosine 3',5'-bis(diphosphate) + H2O <=> GDP + Diphosphate (R00336, EC 3.1.7.2). Catalysed by GTP diphosphokinase / guanosine-3',5'-bis(diphosphate) 3'-diphosphatase: X808_2900.
  GDP <=> GTP. GTP + Pyruvate <=> GDP + Phosphoenolpyruvate (R00430, EC 2.7.1.40). Catalysed by pyruvate kinase: X808_5860.
  GTP <=> 3',5'-Cyclic GMP. GTP <=> 3',5'-Cyclic GMP + Diphosphate (R00434, EC 4.6.1.1). Catalysed by adenylate cyclase, class 1: X808_5540.
  Guanine <=> GMP. GMP + Diphosphate <=> Guanine + 5-Phospho-alpha-D-ribose 1-diphosphate (R01229, EC 2.4.2.22, 2.4.2.8). Catalysed by hypoxanthine phosphoribosyltransferase: X808_11290; xanthine phosphoribosyltransferase: X808_5510.
  Xanthine <=> Xanthosine 5'-phosphate. Xanthosine 5'-phosphate + Diphosphate <=> Xanthine + 5-Phospho-alpha-D-ribose 1-diphosphate (R02142, EC 2.4.2.22, 2.4.2.8). Catalysed by hypoxanthine phosphoribosyltransferase: X808_11290; xanthine phosphoribosyltransferase: X808_5510.
  Xanthosine 5'-phosphate <=> Xanthosine. Xanthosine 5'-phosphate + H2O <=> Xanthosine + Orthophosphate (R02719, EC 3.1.3.5). Catalysed by 5'/3'-nucleotidase: X808_18290; 5'-nucleotidase / UDP-sugar diphosphatase: X808_10030.
  Xanthosine <=> Xanthine. Xanthosine + Orthophosphate <=> Xanthine + alpha-D-Ribose 1-phosphate (R02297, EC 2.4.2.1). Catalysed by purine-nucleoside phosphorylase: X808_15450.
  dGTP <=> dGMP. dGTP + H2O <=> dGMP + Diphosphate (R01855, EC 3.6.1.-). Catalysed by XTP/dITP diphosphohydrolase: X808_11920.
  dGTP <=> Deoxyguanosine. dGTP + H2O <=> Deoxyguanosine + Triphosphate (R01856, EC 3.1.5.1). Catalysed by dGTPase: X808_7500.
  Deoxyguanosine <=> dGMP. dGMP + H2O <=> Deoxyguanosine + Orthophosphate (R01968, EC 3.1.3.5). Catalysed by 5'/3'-nucleotidase: X808_18290; 5'-nucleotidase / UDP-sugar diphosphatase: X808_10030.
  Deoxyguanosine <=> Guanine. Deoxyguanosine + Orthophosphate <=> Guanine + 2-Deoxy-D-ribose 1-phosphate (R01969, EC 2.4.2.1). Catalysed by purine-nucleoside phosphorylase: X808_15450.
  GTP <=> dGTP. GTP + Formate <=> dGTP + CO2 + H2O (R11633, EC 1.1.98.6). Catalysed by ribonucleoside-triphosphate reductase (formate): X808_4530.
  Dihydrofolate <=> Folate. Dihydrofolate + NAD+ <=> Folate + NADH + H+ (R02235, EC 1.5.1.3). Catalysed by dihydrofolate reductase: X808_7960.
  Folate <=> Tetrahydrofolate. Tetrahydrofolate + 2 NAD+ <=> Folate + 2 NADH + 2 H+ (R00937, EC 1.5.1.3). Catalysed by dihydrofolate reductase: X808_7960.
  Tetrahydrofolate <=> 10-Formyltetrahydrofolate. 10-Formyltetrahydrofolate + H2O <=> Formate + Tetrahydrofolate (R00944, EC 3.5.1.10). Catalysed by formyltetrahydrofolate deformylase: X808_12320.
  Folinic acid <=> 5,10-Methenyltetrahydrofolate. ATP + Folinic acid + H+ <=> ADP + Orthophosphate + 5,10-Methenyltetrahydrofolate (R02301, EC 6.3.3.2). Catalysed by 5-formyltetrahydrofolate cyclo-ligase: X808_17230.
  Tetrahydrofolate <=> 10-Formyltetrahydrofolate. L-Methionyl-tRNA + 10-Formyltetrahydrofolate <=> Tetrahydrofolate + N-Formylmethionyl-tRNA (R03940, EC 2.1.2.9). Catalysed by methionyl-tRNA formyltransferase: X808_570.
  Tetrahydrofolate <=> 5,10-Methenyltetrahydrofolate. 5'-Phosphoribosylglycinamide + 5,10-Methenyltetrahydrofolate + H2O <=> 5'-Phosphoribosyl-N-formylglycinamide + Tetrahydrofolate (R04326, EC 2.1.2.2). Catalysed by phosphoribosylglycinamide formyltransferase 1: X808_5350.
  Folate <=> Tetrahydrofolate. Tetrahydrofolate + 2 NADP+ <=> Folate + 2 NADPH + 2 H+ (R00940, EC 1.5.1.3). Catalysed by dihydrofolate reductase: X808_7960.
  Dihydrofolate <=> Folate. Dihydrofolate + NADP+ <=> Folate + NADPH + H+ (R02236, EC 1.5.1.3). Catalysed by dihydrofolate reductase: X808_7960.
  Thiosulfate <=> Sulfite. Thiosulfate + Cyanide ion <=> Sulfite + Thiocyanate (R01931, EC 2.8.1.1). Catalysed by thiosulfate sulfurtransferase: X808_5640; thiosulfate sulfurtransferase: X808_6880.
  P1,P4-Bis(5'-adenosyl)tetraphosphate <=> ADP. P1,P4-Bis(5'-adenosyl)tetraphosphate + H2O <=> 2 ADP (R00125, EC 3.6.1.41). Catalysed by bis(5'-nucleosyl)-tetraphosphatase (symmetrical): X808_11650.
  AMP <=> Adenine. AMP + H2O <=> Adenine + D-Ribose 5-phosphate (R00182, EC 3.2.2.4). Catalysed by pyrimidine/purine-5'-nucleotide nucleosidase: X808_15800.
  Adenosine <=> Adenine. Adenosine + Orthophosphate <=> Adenine + alpha-D-Ribose 1-phosphate (R01561, EC 2.4.2.1). Catalysed by purine-nucleoside phosphorylase: X808_15450; purine-nucleoside/S-methyl-5'-thioadenosine phosphorylase / adenosine deaminase: X808_11160.
  AMP <=> Adenine. AMP + Diphosphate <=> Adenine + 5-Phospho-alpha-D-ribose 1-diphosphate (R00190, EC 2.4.2.7). Catalysed by adenine phosphoribosyltransferase: X808_7170.
  ATP <=> AMP. ATP + H2O <=> AMP + Diphosphate (R00087, EC 3.6.1.9). Catalysed by nucleoside triphosphate diphosphatase: X808_10830.
  ATP <=> 3',5'-Cyclic AMP. ATP <=> 3',5'-Cyclic AMP + Diphosphate (R00089, EC 4.6.1.1). Catalysed by adenylate cyclase, class 1: X808_5540.
  3',5'-Cyclic AMP <=> AMP. 3',5'-Cyclic AMP + H2O <=> AMP (R00191, EC 3.1.4.53). Catalysed by 3',5'-cyclic-AMP phosphodiesterase: X808_2290.
  dATP <=> dADP. dATP + Pyruvate <=> dADP + Phosphoenolpyruvate (R01138, EC 2.7.1.40). Catalysed by pyruvate kinase: X808_5860.
  dADP <=> dAMP. ATP + dAMP <=> ADP + dADP (R01547, EC 2.7.4.3). Catalysed by adenylate kinase: X808_4950.
  dAMP <=> Deoxyadenosine. dAMP + H2O <=> Deoxyadenosine + Orthophosphate (R02088, EC 3.1.3.5). Catalysed by 5'/3'-nucleotidase: X808_18290; 5'-nucleotidase / UDP-sugar diphosphatase: X808_10030.
  Deoxyadenosine <=> Adenine. Deoxyadenosine + Orthophosphate <=> Adenine + 2-Deoxy-D-ribose 1-phosphate (R02557, EC 2.4.2.1). Catalysed by purine-nucleoside phosphorylase: X808_15450.
  ATP <=> dATP. ATP + Formate <=> dATP + CO2 + H2O (R11634, EC 1.1.98.6). Catalysed by ribonucleoside-triphosphate reductase (formate): X808_4530.
  Dimethyl sulfide <=> Dimethyl sulfoxide. Dimethyl sulfide + Menaquinone + H2O <=> Dimethyl sulfoxide + Menaquinol (R09501, EC 1.8.5.3). Catalysed by anaerobic dimethyl sulfoxide reductase subunit A: X808_15410, X808_6820; anaerobic dimethyl sulfoxide reductase subunit B: X808_15400, X808_6830; anaerobic dimethyl sulfoxide reductase subunit C: X808_15390, X808_6840.
  1-(5'-Phosphoribosyl)-5-amino-4-imidazolecarboxamide <=> 5-Amino-4-imidazolecarboxyamide. 1-(5'-Phosphoribosyl)-5-amino-4-imidazolecarboxamide + Diphosphate <=> 5-Amino-4-imidazolecarboxyamide + 5-Phospho-alpha-D-ribose 1-diphosphate (R04378, EC 2.4.2.7). Catalysed by adenine phosphoribosyltransferase: X808_7170.
  Inosine <=> Hypoxanthine. Inosine + H2O <=> Hypoxanthine + D-Ribose (R01770, EC 3.2.2.2). Catalysed by inosine/uridine nucleosidase: X808_21170.
  Hypoxanthine <=> Deoxyinosine. Deoxyinosine + Orthophosphate <=> Hypoxanthine + 2-Deoxy-D-ribose 1-phosphate (R02748, EC 2.4.2.1). Catalysed by purine-nucleoside phosphorylase: X808_15450.
  IMP <=> Hypoxanthine. IMP + Diphosphate <=> Hypoxanthine + 5-Phospho-alpha-D-ribose 1-diphosphate (R01132, EC 2.4.2.8). Catalysed by hypoxanthine phosphoribosyltransferase: X808_11290.
  Dimethylallyl diphosphate <=> tRNA containing 6-isopentenyladenosine. Dimethylallyl diphosphate + tRNA adenine <=> Diphosphate + tRNA containing 6-isopentenyladenosine (R01122, EC 2.5.1.75). Catalysed by tRNA dimethylallyltransferase: X808_19060.
  3-Methyl-2-oxobutanoic acid <=> L-Valine. L-Valine + Pyruvate <=> 3-Methyl-2-oxobutanoic acid + L-Alanine (R01215, EC 2.6.1.66). Catalysed by alanine-synthesizing transaminase: X808_15630.
  2-Oxobutanoate <=> Propanoyl-CoA. 2-Oxobutanoate + CoA <=> Propanoyl-CoA + Formate (R06987, EC 2.3.1.54). Catalysed by formate C-acetyltransferase: X808_4860.
  alpha-D-Glucose <=> D-Fructose (R00878, EC 5.3.1.5). Catalysed by xylose isomerase: X808_1450.
  D-Fructose <=> D-Fructose 6-phosphate. ATP + D-Fructose <=> ADP + D-Fructose 6-phosphate (R00760, EC 2.7.1.4). Catalysed by fructokinase: X808_2850.
  D-Fructose 1-phosphate <=> Glycerone phosphate. D-Fructose 1-phosphate <=> Glycerone phosphate + D-Glyceraldehyde (R02568, EC 4.1.2.13). Catalysed by fructose-bisphosphate aldolase, class II: X808_6230.
  D-Fructose 1-phosphate <=> D-Fructose 1,6-bisphosphate. ATP + D-Fructose 1-phosphate <=> ADP + D-Fructose 1,6-bisphosphate (R13203, EC 2.7.1.56). Catalysed by 1-phosphofructokinase: X808_7660.
  D-Mannose <=> D-Mannose 6-phosphate. Protein N(pi)-phospho-L-histidine + D-Mannose <=> Protein histidine + D-Mannose 6-phosphate (R02630, EC 2.7.1.191). Catalysed by mannose PTS system EIIAB component: X808_18220; mannose PTS system EIIC component: X808_18230; mannose PTS system EIID component: X808_18240.
  D-Fructose <=> D-Fructose 1-phosphate. Protein N(pi)-phospho-L-histidine + D-Fructose <=> Protein histidine + D-Fructose 1-phosphate (R03232, EC 2.7.1.202). Catalysed by fructose PTS system EIIBC or EIIC component: X808_7650.
  alpha-D-Glucose <=> beta-D-Glucose (R01602, EC 5.1.3.3). Catalysed by aldose 1-epimerase: X808_6580.
  alpha-D-Glucose 6-phosphate <=> alpha-D-Glucose. Protein N(pi)-phospho-L-histidine + D-Glucose <=> Protein histidine + alpha-D-Glucose 6-phosphate (R02738, EC 2.7.1.199). Catalysed by sugar PTS system EIIA component: X808_2830.
  CTP <=> CMP. CTP + H2O <=> CMP + Diphosphate (R00515, EC 3.6.1.9). Catalysed by nucleoside triphosphate diphosphatase: X808_10830.
  CMP <=> Cytosine. CMP + H2O <=> Cytosine + D-Ribose 5-phosphate (R00510, EC 3.2.2.10). Catalysed by pyrimidine/purine-5'-nucleotide nucleosidase: X808_15800.
  CMP <=> Cytidine. CMP + H2O <=> Cytidine + Orthophosphate (R00511, EC 3.1.3.5, 3.1.3.-). Catalysed by 5'/3'-nucleotidase: X808_18290; pyrimidine 5'-nucleotidase: X808_16950; 5'-nucleotidase / UDP-sugar diphosphatase: X808_10030.
  Cytidine <=> Uridine. Cytidine + H2O <=> Uridine + Ammonia (R01878, EC 3.5.4.5). Catalysed by cytidine deaminase: X808_14860.
  Uridine <=> Uracil. Uridine + H2O <=> Uracil + D-Ribose (R01080, EC 3.2.2.3). Catalysed by inosine/uridine nucleosidase: X808_21170.
  Uracil <=> Pseudouridine 5'-phosphate. Uracil + D-Ribose 5-phosphate <=> Pseudouridine 5'-phosphate + H2O (R01055, EC 4.2.1.70). Catalysed by pseudouridylate synthase: X808_21190.
  CMP <=> Cytidine. ATP + Cytidine <=> ADP + CMP (R00513, EC 2.7.1.48). Catalysed by uridine kinase: X808_13330.
  CMP <=> Cytidine. UTP + Cytidine <=> UDP + CMP (R00516). Catalysed by uridine kinase: X808_13330.
  CMP <=> Cytidine. GTP + Cytidine <=> GDP + CMP (R00517, EC 2.7.1.48). Catalysed by uridine kinase: X808_13330.
  CMP <=> Cytidine. dATP + Cytidine <=> dADP + CMP (R01548). Catalysed by uridine kinase: X808_13330.
  CMP <=> Cytidine. dGTP + Cytidine <=> dGDP + CMP (R02091). Catalysed by uridine kinase: X808_13330.
  CMP <=> Cytidine. dCTP + Cytidine <=> dCDP + CMP (R02371). Catalysed by uridine kinase: X808_13330.
  CMP <=> Cytidine. dUTP + Cytidine <=> dUDP + CMP (R02372). Catalysed by uridine kinase: X808_13330.
  CDP <=> CMP. ATP + CMP <=> ADP + CDP (R00512, EC 2.7.4.25). Catalysed by CMP/dCMP kinase: X808_9960.
  dCTP <=> dUTP. dCTP + H2O <=> dUTP + Ammonia (R02325, EC 3.5.4.13). Catalysed by dCTP deaminase: X808_13340.
  dUDP <=> dUMP. ATP + dUMP <=> ADP + dUDP (R02098, EC 2.7.4.9). Catalysed by dTMP kinase: X808_19260.
  dUTP <=> UTP. UTP + Formate <=> dUTP + CO2 + H2O (R11635, EC 1.1.98.6). Catalysed by ribonucleoside-triphosphate reductase (formate): X808_4530.
  CTP <=> dCTP. CTP + Formate <=> dCTP + CO2 + H2O (R11636, EC 1.1.98.6). Catalysed by ribonucleoside-triphosphate reductase (formate): X808_4530.
  Glutaconyl-1-CoA <=> Crotonoyl-CoA. Glutaconyl-1-CoA <=> Crotonoyl-CoA + CO2 (R03028, EC 1.3.8.6, 7.2.4.5). Catalysed by carboxybiotin decarboxylase: X808_3670.
  L-Serine <=> D-Serine (R00589, EC 5.1.1.10). Catalysed by amino-acid racemase: X808_17690.
  L-Serine <=> Dehydroalanine. L-Serine <=> Dehydroalanine + H2O (R00590, EC 4.3.1.17). Catalysed by L-serine dehydratase: X808_7380.
  L-Serine <=> 5,10-Methylenetetrahydromethanopterin. L-Serine + 5,6,7,8-Tetrahydromethanopterin <=> 5,10-Methylenetetrahydromethanopterin + Glycine + H2O (R09099, EC 2.1.2.1). Catalysed by glycine hydroxymethyltransferase: X808_5340.
  Chitobiose <=> N-Acetyl-D-glucosamine. Chitobiose + H2O <=> 2 N-Acetyl-D-glucosamine (R00022, EC 3.2.1.52). Catalysed by beta-N-acetylhexosaminidase: X808_6740.
  Uroporphyrinogen I <=> Coproporphyrinogen I. Uroporphyrinogen I <=> Coproporphyrinogen I + 4 CO2 (R04972, EC 4.1.1.37). Catalysed by uroporphyrinogen decarboxylase: X808_17260.
  Hydroxyproline <=> L-1-Pyrroline-3-hydroxy-5-carboxylate. Hydroxyproline + NAD+ <=> L-1-Pyrroline-3-hydroxy-5-carboxylate + NADH + H+ (R03291, EC 1.5.1.2). Catalysed by pyrroline-5-carboxylate reductase: X808_17080.
  Hydroxyproline <=> L-1-Pyrroline-3-hydroxy-5-carboxylate. Hydroxyproline + NADP+ <=> L-1-Pyrroline-3-hydroxy-5-carboxylate + NADPH + H+ (R03293, EC 1.5.1.2). Catalysed by pyrroline-5-carboxylate reductase: X808_17080.
  UMP <=> UTP. UTP + H2O <=> UMP + Diphosphate (R00662, EC 3.6.1.9). Catalysed by nucleoside triphosphate diphosphatase: X808_10830.
  UMP <=> Uridine. UMP + H2O <=> Uridine + Orthophosphate (R00963, EC 3.1.3.5, 3.1.3.-). Catalysed by 5'/3'-nucleotidase: X808_18290; pyrimidine 5'-nucleotidase: X808_16950; 5'-nucleotidase / UDP-sugar diphosphatase: X808_10030.
  UMP <=> Uracil. UMP + Diphosphate <=> Uracil + 5-Phospho-alpha-D-ribose 1-diphosphate (R00966, EC 2.4.2.9). Catalysed by uracil phosphoribosyltransferase: X808_13810; pyrimidine operon attenuation protein / uracil phosphoribosyltransferase: X808_13780.
  UMP <=> Uridine. UTP + Uridine <=> UDP + UMP (R00967). Catalysed by uridine kinase: X808_13330.
  UMP <=> Uridine. GTP + Uridine <=> GDP + UMP (R00968, EC 2.7.1.48). Catalysed by uridine kinase: X808_13330.
  UMP <=> Uridine. ITP + Uridine <=> IDP + UMP (R00970). Catalysed by uridine kinase: X808_13330.
  UMP <=> Uridine. dGTP + Uridine <=> dGDP + UMP (R01880). Catalysed by uridine kinase: X808_13330.
  UMP <=> Uridine. dTTP + Uridine <=> dTDP + UMP (R02097). Catalysed by uridine kinase: X808_13330.
  UMP <=> Uridine. dCTP + Uridine <=> dCDP + UMP (R02327). Catalysed by uridine kinase: X808_13330.
  UMP <=> Uridine. dUTP + Uridine <=> dUDP + UMP (R02332). Catalysed by uridine kinase: X808_13330.
  UMP <=> Uracil. UMP + H2O <=> Uracil + D-Ribose 5-phosphate (R12955, EC 3.2.2.10). Catalysed by pyrimidine/purine-5'-nucleotide nucleosidase: X808_15800.
  Thiamin diphosphate <=> Thiamin monophosphate. Thiamin diphosphate + H2O <=> Thiamin monophosphate + Orthophosphate (R00615, EC 3.6.1.-). Catalysed by ribosome biogenesis GTPase / thiamine phosphate phosphatase: X808_16970.
  Thiamin diphosphate <=> Thiamin triphosphate. Thiamin diphosphate + ADP <=> Thiamin triphosphate + AMP (R11319, EC 2.7.4.3). Catalysed by adenylate kinase: X808_4950.
  Inositol 1-phosphate <=> myo-Inositol. Inositol 1-phosphate + H2O <=> myo-Inositol + Orthophosphate (R01185, EC 3.1.3.25). Catalysed by myo-inositol-1(or 4)-monophosphatase: X808_16260.
  myo-Inositol <=> 2,4,6/3,5-Pentahydroxycyclohexanone. myo-Inositol + NAD+ <=> 2,4,6/3,5-Pentahydroxycyclohexanone + NADH + H+ (R01183, EC 1.1.1.18). Catalysed by myo-inositol 2-dehydrogenase / D-chiro-inositol 1-dehydrogenase: X808_1640.
  2,4,6/3,5-Pentahydroxycyclohexanone <=> 3D-3,5/4-Trihydroxycyclohexane-1,2-dione. 2,4,6/3,5-Pentahydroxycyclohexanone <=> 3D-3,5/4-Trihydroxycyclohexane-1,2-dione + H2O (R02782, EC 4.2.1.44). Catalysed by inosose dehydratase: X808_1650.
  3D-3,5/4-Trihydroxycyclohexane-1,2-dione <=> 5-Deoxy-D-glucuronate. 3D-3,5/4-Trihydroxycyclohexane-1,2-dione + H2O <=> 5-Deoxy-D-glucuronate (R08603, EC 3.7.1.22). Catalysed by 3D-(3,5/4)-trihydroxycyclohexane-1,2-dione acylhydrolase (decyclizing): X808_1660.
  5-Deoxy-D-glucuronate <=> 2-Deoxy-5-keto-D-gluconic acid (R08503, EC 5.3.1.30). Catalysed by 5-deoxy-glucuronate isomerase: X808_1570.
  Menaquinone <=> Menaquinol. Menaquinone + H+ + NADH <=> Menaquinol + NAD+ (R02964, EC 1.6.5.2). Catalysed by NAD(P)H dehydrogenase (quinone): X808_2210.
  2-Polyprenyl-6-methoxyphenol <=> 2-Polyprenyl-6-methoxy-1,4-benzoquinone. 2-Polyprenyl-6-methoxyphenol + Oxygen <=> 2-Polyprenyl-6-methoxy-1,4-benzoquinone + H2O (R08773, EC 1.14.13.-). Catalysed by 2-octaprenyl-6-methoxyphenol hydroxylase: X808_6670.
  2-Polyprenyl-6-methoxy-1,4-benzoquinone <=> 2-Polyprenyl-3-methyl-6-methoxy-1,4-benzoquinone. 2-Polyprenyl-6-methoxy-1,4-benzoquinone + S-Adenosyl-L-methionine <=> 2-Polyprenyl-3-methyl-6-methoxy-1,4-benzoquinone + S-Adenosyl-L-homocysteine (R08774). Catalysed by demethylmenaquinone methyltransferase / 2-methoxy-6-polyprenyl-1,4-benzoquinol methylase: X808_18490.
  2-Polyprenyl-3-methyl-6-methoxy-1,4-benzoquinone <=> 2-Polyprenyl-3-methyl-5-hydroxy-6-methoxy-1,4-benzoquinone. 2-Polyprenyl-3-methyl-6-methoxy-1,4-benzoquinone + Reduced acceptor + Oxygen <=> 2-Polyprenyl-3-methyl-5-hydroxy-6-methoxy-1,4-benzoquinone + Acceptor + H2O (R08775, EC 1.14.13.-). Catalysed by 3-demethoxyubiquinol 3-hydroxylase: X808_1880.
  Links Ubiquinol and Ubiquinone. 2 Ubiquinol + Oxygen + 4 H+ <=> 2 Ubiquinone + 2 H2O + 4 H+ (R11325, EC 7.1.1.7). Catalysed by cytochrome bd ubiquinol oxidase subunit I: X808_14630; cytochrome bd ubiquinol oxidase subunit II: X808_14620.
  meso-2,6-Diaminoheptanedioate <=> UDP-N-acetylmuramoyl-L-alanyl-gamma-D-glutamyl-meso-2,6-diaminopimelate. ATP + UDP-N-acetylmuramoyl-L-alanyl-D-glutamate + meso-2,6-Diaminoheptanedioate <=> ADP + Orthophosphate + UDP-N-acetylmuramoyl-L-alanyl-gamma-D-glutamyl-meso-2,6-diaminopimelate (R02788, EC 6.3.2.13). Catalysed by UDP-N-acetylmuramoyl-L-alanyl-D-glutamate--2,6-diaminopimelate ligase: X808_17420.
  UDP-N-acetylmuramoyl-L-alanyl-gamma-D-glutamyl-meso-2,6-diaminopimelate <=> UDP-N-acetylmuramoyl-L-alanyl-D-glutamyl-6-carboxy-L-lysyl-D-alanyl-D-alanine. ATP + UDP-N-acetylmuramoyl-L-alanyl-gamma-D-glutamyl-meso-2,6-diaminopimelate + D-Alanyl-D-alanine <=> ADP + Orthophosphate + UDP-N-acetylmuramoyl-L-alanyl-D-glutamyl-6-carboxy-L-lysyl-D-alanyl-D-alanine (R04617, EC 6.3.2.10). Catalysed by UDP-N-acetylmuramoyl-tripeptide--D-alanyl-D-alanine ligase: X808_17440.
  UDP-N-acetylmuramoyl-L-alanyl-D-glutamyl-6-carboxy-L-lysyl-D-alanyl-D-alanine <=> Undecaprenyl-diphospho-N-acetylmuramoyl-L-alanyl-D-glutamyl-meso-2,6-diaminopimeloyl-D-alanyl-D-alanine. UDP-N-acetylmuramoyl-L-alanyl-D-glutamyl-6-carboxy-L-lysyl-D-alanyl-D-alanine + di-trans,poly-cis-Undecaprenyl phosphate <=> UMP + Undecaprenyl-diphospho-N-acetylmuramoyl-L-alanyl-D-glutamyl-meso-2,6-diaminopimeloyl-D-alanyl-D-alanine (R05630, EC 2.7.8.13). Catalysed by phospho-N-acetylmuramoyl-pentapeptide-transferase: X808_17450.
  Undecaprenyl-diphospho-N-acetylmuramoyl-L-alanyl-D-glutamyl-meso-2,6-diaminopimeloyl-D-alanyl-D-alanine <=> Undecaprenyl-diphospho-N-acetylmuramoyl-(N-acetylglucosamine)-L-alanyl-D-glutamyl-meso-2,6-diaminopimeloyl-D-alanyl-D-alanine. Undecaprenyl-diphospho-N-acetylmuramoyl-L-alanyl-D-glutamyl-meso-2,6-diaminopimeloyl-D-alanyl-D-alanine + UDP-N-acetyl-alpha-D-glucosamine <=> Undecaprenyl-diphospho-N-acetylmuramoyl-(N-acetylglucosamine)-L-alanyl-D-glutamyl-meso-2,6-diaminopimeloyl-D-alanyl-D-alanine + UDP (R05032, EC 2.4.1.227). Catalysed by UDP-N-acetylglucosamine--N-acetylmuramyl-(pentapeptide) pyrophosphoryl-undecaprenol N-acetylglucosamine transferase: X808_17480.
  UDP-glucose <=> D-Glucose 1-phosphate. UDP-glucose + H2O <=> UMP + D-Glucose 1-phosphate (R00287, EC 3.6.1.9). Catalysed by nucleoside triphosphate diphosphatase: X808_10830.
  Sucrose <=> D-Glucose + D-Fructose. Sucrose + H2O <=> D-Fructose + D-Glucose (R00801, EC 3.2.1.20, 3.2.1.26). Catalysed by alpha-glucosidase: X808_420; beta-fructofuranosidase: X808_2860.
  L-Gulonate <=> D-Fructuronate. L-Gulonate + NAD+ <=> D-Fructuronate + NADH + H+ (R10848, EC 1.1.1.380). Catalysed by L-gulonate 5-dehydrogenase: X808_19840.
  3-Dehydro-L-gulonate <=> (4R,5S)-4,5,6-Trihydroxy-2,3-dioxohexanoate. 3-Dehydro-L-gulonate + NAD+ <=> (4R,5S)-4,5,6-Trihydroxy-2,3-dioxohexanoate + NADH + H+ (R02637, EC 1.1.1.130). Catalysed by 3-dehydro-L-gulonate 2-dehydrogenase: X808_820.
  3-Dehydro-L-gulonate <=> (4R,5S)-4,5,6-Trihydroxy-2,3-dioxohexanoate. 3-Dehydro-L-gulonate + NADP+ <=> (4R,5S)-4,5,6-Trihydroxy-2,3-dioxohexanoate + NADPH + H+ (R02639, EC 1.1.1.130). Catalysed by 3-dehydro-L-gulonate 2-dehydrogenase: X808_820.
  3-Dehydro-L-gulonate <=> 3-Dehydro-L-gulonate 6-phosphate. 3-Dehydro-L-gulonate + ATP <=> 3-Dehydro-L-gulonate 6-phosphate + ADP (R07127, EC 2.7.1.53). Catalysed by L-xylulokinase: X808_920.
  L-Xylulose <=> L-Xylulose 5-phosphate. ATP + L-Xylulose <=> ADP + L-Xylulose 5-phosphate (R01901, EC 2.7.1.53). Catalysed by L-xylulokinase: X808_920.
  L-Xylulose <=> L-Xylulose 1-phosphate. ATP + L-Xylulose <=> ADP + L-Xylulose 1-phosphate (R01902, EC 2.7.1.5). Catalysed by rhamnulokinase: X808_21060.
  L-Xylulose 1-phosphate <=> Glycolaldehyde. L-Xylulose 1-phosphate <=> Glycerone phosphate + Glycolaldehyde (R01785, EC 4.1.2.19). Catalysed by rhamnulose-1-phosphate aldolase: X808_21040.
  L-Arabinose <=> L-Ribulose (R01761, EC 5.3.1.4). Catalysed by L-arabinose isomerase: X808_21000.
  O-Succinyl-L-homoserine <=> 2-Oxobutanoate. O-Succinyl-L-homoserine + H2O <=> 2-Oxobutanoate + Succinate + Ammonia (R00999, EC 2.5.1.48). Catalysed by cystathionine gamma-synthase: X808_10460.
  O-Succinyl-L-homoserine <=> L-Homocysteine. O-Succinyl-L-homoserine + Hydrogen sulfide <=> L-Homocysteine + Succinate (R01288, EC 2.5.1.48). Catalysed by cystathionine gamma-synthase: X808_10460.
  3-Hydroxyanthranilate <=> Cinnavalininate. 2 3-Hydroxyanthranilate + 4 Oxygen <=> Cinnavalininate + 2 Superoxide + 2 Hydrogen peroxide + 2 H+ (R02670, EC 1.11.1.6). Catalysed by catalase: X808_18830.
  Nicotinate D-ribonucleotide <=> Deamino-NAD+. Deamino-NAD+ + H2O <=> AMP + Nicotinate D-ribonucleotide (R03004, EC 3.6.1.22, 3.6.1.9). Catalysed by NAD+ diphosphatase: X808_4110; nucleoside triphosphate diphosphatase: X808_10830.
  Nicotinate D-ribonucleotide <=> Nicotinate D-ribonucleoside. Nicotinate D-ribonucleotide + H2O <=> Nicotinate D-ribonucleoside + Orthophosphate (R03346, EC 3.1.3.5). Catalysed by 5'/3'-nucleotidase: X808_18290; 5'-nucleotidase / UDP-sugar diphosphatase: X808_10030.
  Nicotinate D-ribonucleoside <=> Nicotinate. Nicotinate D-ribonucleoside + Orthophosphate <=> Nicotinate + alpha-D-Ribose 1-phosphate + H+ (R02295, EC 2.4.2.1). Catalysed by purine-nucleoside phosphorylase: X808_15450.
  NAD+ <=> NADP+. ATP + NAD+ <=> ADP + NADP+ (R00104, EC 2.7.1.23). Catalysed by NAD+ kinase: X808_16170.
  NAD+ <=> NADP+. NADPH + NAD+ + H+ <=> NADP+ + NADH + H+ (R13176, EC 7.1.1.1). Catalysed by proton-translocating NAD(P)+ transhydrogenase subunit alpha: X808_7740; proton-translocating NAD(P)+ transhydrogenase subunit beta: X808_7750.
  dGDP <=> dGTP. dGTP + Pyruvate <=> dGDP + Phosphoenolpyruvate (R01858, EC 2.7.1.40). Catalysed by pyruvate kinase: X808_5860.
  dGDP <=> dGMP. ATP + dGMP <=> ADP + dGDP (R02090, EC 2.7.4.8). Catalysed by guanylate kinase: X808_5520.
  dCDP <=> dCMP. ATP + dCMP <=> ADP + dCDP (R01665, EC 2.7.4.25). Catalysed by CMP/dCMP kinase: X808_9960.
  L-Alanine <=> D-Alanine (R00401, EC 5.1.1.1). Catalysed by alanine racemase: X808_15750.
  Formate <=> CO2. Formate + NAD+ <=> H+ + CO2 + NADH (R00519, EC 1.17.1.9). Catalysed by formate dehydrogenase major subunit: X808_6320, X808_6330; formate dehydrogenase iron-sulfur subunit: X808_6310; formate dehydrogenase subunit gamma: X808_6300.
  L-Arginine <=> D-Arginine (R00567, EC 5.1.1.10). Catalysed by amino-acid racemase: X808_17690.
  Indole <=> L-Tryptophan. L-Serine + Indole <=> L-Tryptophan + H2O (R00674, EC 4.2.1.20). Catalysed by tryptophan synthase alpha chain: X808_12270; tryptophan synthase beta chain: X808_12280.
  Pyridoxal phosphate <=> Pyridoxamine phosphate. Pyridoxamine phosphate + H2O + Oxygen <=> Pyridoxal phosphate + Ammonia + Hydrogen peroxide (R00277, EC 1.4.3.5). Catalysed by pyridoxamine 5'-phosphate oxidase: X808_20920.
  Pyridoxamine phosphate <=> Pyridoxamine. ATP + Pyridoxamine <=> ADP + Pyridoxamine phosphate (R02493, EC 2.7.1.35). Catalysed by pyridoxine kinase: X808_19940.
  D-Gluconic acid <=> 6-Phospho-D-gluconate. ATP + D-Gluconic acid <=> ADP + 6-Phospho-D-gluconate (R01737, EC 2.7.1.12). Catalysed by gluconokinase: X808_1540.
  O-Phospho-L-serine <=> L-Cysteine. O-Phospho-L-serine + Hydrogen sulfide <=> L-Cysteine + Orthophosphate (R07274, EC 2.5.1.47). Catalysed by cysteine synthase: X808_15300.
  Thymidine <=> dTMP. ATP + Thymidine <=> ADP + dTMP (R01567, EC 2.7.1.21). Catalysed by thymidine kinase: X808_10320.
  dTTP <=> dTMP. dTTP + H2O <=> dTMP + Diphosphate (R11323, EC 3.6.1.9). Catalysed by nucleoside triphosphate diphosphatase: X808_10830.
  dTMP <=> Thymine. dTMP + H2O <=> Thymine + 2-Deoxy-D-ribose 1-phosphate (R12956, EC 3.2.2.10). Catalysed by pyrimidine/purine-5'-nucleotide nucleosidase: X808_15800.
  Thymidine <=> dTMP. dTMP + H2O <=> Thymidine + Orthophosphate (R01569, EC 3.1.3.5, 3.1.3.-). Catalysed by 5'/3'-nucleotidase: X808_18290; pyrimidine 5'-nucleotidase: X808_16950; 5'-nucleotidase / UDP-sugar diphosphatase: X808_10030.
  7,8-Diaminononanoate <=> 8-Amino-7-(carboxyamino)nonanoate. 7,8-Diaminononanoate + CO2 <=> 8-Amino-7-(carboxyamino)nonanoate (R12933, EC 6.3.3.3). Catalysed by dethiobiotin synthetase: X808_10240.
  Biotin <=> Biotinyl-5'-AMP. ATP + Biotin <=> Diphosphate + Biotinyl-5'-AMP (R01074, EC 6.3.4.15). Catalysed by BirA family transcriptional regulator, biotin operon repressor / biotin---[acetyl-CoA-carboxylase] ligase: X808_2090.
  Biotinyl-5'-AMP <=> Holo-[carboxylase]. Biotinyl-5'-AMP + Apo-[carboxylase] <=> AMP + Holo-[carboxylase] (R05145, EC 6.3.4.15). Catalysed by BirA family transcriptional regulator, biotin operon repressor / biotin---[acetyl-CoA-carboxylase] ligase: X808_2090.
  Allantoate <=> (S)-Ureidoglycine. Allantoate + H2O <=> (S)-Ureidoglycine + Ammonia + CO2 (R02423, EC 3.5.3.9). Catalysed by allantoate deiminase: X808_12960.
  (S)-Ureidoglycine <=> (S)-Ureidoglycolate. (S)-Ureidoglycine + H2O <=> (S)-Ureidoglycolate + Ammonia (R05554, EC 3.5.3.26). Catalysed by (S)-ureidoglycine aminohydrolase: X808_13030.
  HCO3- <=> CO2. HCO3- + H+ <=> CO2 + H2O (R10092, EC 4.2.1.1). Catalysed by carbonic anhydrase: X808_10410.
  (S)-Ureidoglycolate <=> Oxalureate. (S)-Ureidoglycolate + NAD+ <=> Oxalureate + NADH + H+ (R02935, EC 1.1.1.350). Catalysed by ureidoglycolate dehydrogenase (NAD+): X808_13020.
  (S)-Ureidoglycolate <=> Oxalureate. (S)-Ureidoglycolate + NADP+ <=> Oxalureate + NADPH + H+ (R02936, EC 1.1.1.154). Catalysed by ureidoglycolate dehydrogenase (NAD+): X808_13020.
  (S)-Ureidoglycine <=> Glycine. (S)-Ureidoglycine + Glyoxylate <=> Glycine + Oxalureate (R10908, EC 2.6.1.112). Catalysed by (S)-ureidoglycine---glyoxylate transaminase: X808_12920.
  Maltose <=> D-Glucose. Maltose + H2O <=> 2 D-Glucose (R00028, EC 3.2.1.20). Catalysed by alpha-glucosidase: X808_420.
  Maltose <=> D-Glucose. Amylose + n D-Glucose <=> n Maltose (R05196, EC 2.4.1.25). Catalysed by 4-alpha-glucanotransferase: X808_15950.
  Tetrahydrobiopterin <=> 7,8-Dihydrobiopterin. Tetrahydrobiopterin + NADP+ <=> 7,8-Dihydrobiopterin + NADPH + H+ (R11765, EC 1.5.1.3). Catalysed by dihydrofolate reductase: X808_7960.
  N-Acetylneuraminate <=> N-Acetyl-D-mannosamine. N-Acetylneuraminate <=> N-Acetyl-D-mannosamine + Pyruvate (R01811, EC 4.1.3.3). Catalysed by N-acetylneuraminate lyase: X808_20970.
  L-2,4-Diaminobutanoate <=> 1,3-Diaminopropane. L-2,4-Diaminobutanoate <=> 1,3-Diaminopropane + CO2 (R07650, EC 4.1.1.86). Catalysed by L-2,4-diaminobutyrate decarboxylase: X808_2200.
  Reduced FMN <=> Prenylated FMNH2. Dimethylallyl phosphate + Reduced FMN <=> Prenylated FMNH2 + Orthophosphate (R11225, EC 2.5.1.129). Catalysed by flavin prenyltransferase: X808_11340.
  S-(Hydroxymethyl)glutathione <=> S-Formylglutathione. S-(Hydroxymethyl)glutathione + NAD+ <=> S-Formylglutathione + NADH + H+ (R06983, EC 1.1.1.284). Catalysed by S-(hydroxymethyl)glutathione dehydrogenase / alcohol dehydrogenase: X808_18620.
  S-Formylglutathione <=> Formate. S-Formylglutathione + H2O <=> Formate + Glutathione (R00527, EC 3.1.2.12). Catalysed by S-formylglutathione hydrolase: X808_18610.

This pathway is Metabolic pathways - Mannheimia varigena USDA-ARS-USMARC-1296.
KEGG pathway mvi01100
